ABC transporters - Bacillus velezensis UCMB5113
KEGG pathway bamn02010
Organism: Bacillus velezensis UCMB5113 (Prokaryotes > Bacteria > Bacilli > Bacillus)
Projected from a reference pathway through KEGG orthologs, so not all of it need apply to this organism.
Class: Environmental Information Processing > Membrane transport

Interactions and regulation (reference wiring, genes placed by orthology)
Key: -> activation, -| inhibition, => induced expression, =| repressed expression, --- binding, -+- dissociation, ..> indirect effect, -/- lost interaction, ... state change.
Orthophosphate is linked to the complex of pstBB/pstBA + pstA + pstC + pstS (relation type not given)
Teichoic acid is linked to the complex of tagH + tagG (relation type not given)
Alkanesulfonate is linked to the complex of ssuB + ssuC + ssuA (relation type not given)
L-Aspartate/L-Glutamate/L-Glutamine is linked to the complex of glnH + glnM/glnP + glnQ (relation type not given)
Molybdate is linked to the complex of yvgM + yvgL (relation type not given)
L-Cystine is linked to the complex of tcyC + tcyB + tcyA (relation type not given)
L-Cystine is linked to the complex of tcyN + tcyM + tcyL + tcyK + tcyJ (relation type not given)
Bacitracin is linked to the complex of bceA + bceB (relation type not given)
L-Arginine/L-Lysine/L-Histidine is linked to the complex of artP + artQ + artR (relation type not given)
S-Methyl-L-cysteine is linked to the complex of yxeO + yxeN + yxeM (relation type not given)
Maltose/Maltodextrin is linked to yurJ/msmX (relation type not given)
Betaine/Choline/L-Proline is linked to the complex of opuAA + opuAB + opuAC (relation type not given)
Betaine/Choline/L-Proline is linked to the complex of opuBA/opuCA + opuBD group (opuBD, opuBB, opuCD, opuCB) + opuBC/opuCC (relation type not given)
Galactose oligosaccharide/Cyclomaltodextrin/Maltodextrin is linked to yurJ/msmX (relation type not given)
Melibiose/Raffinose/Isomaltotriose is linked to the complex of yurJ/msmX + msmG/frlM + msmF/frlN + msmE/frlO (relation type not given)
Mannitol/D-Sorbitol is linked to yurJ/msmX (relation type not given)
D-Methionine is linked to the complex of metN + metP + yhcJ/metQ (relation type not given)
Sucrose/Maltose/alpha,alpha-Trehalose is linked to yurJ/msmX (relation type not given)
Oligopeptide is linked to the complex of oppF + oppD + oppC + oppB + oppA (relation type not given)
Dipeptide is linked to the complex of dppD + dppC + dppB + dppE (relation type not given)
Cellobiose is linked to yurJ/msmX (relation type not given)
alpha-1,5-L-Arabinobiose/alpha-1,5-L-Arabinotriose/alpha-1,5-L-Arabinotetraose is linked to the complex of yurJ/msmX + araQ + araP + araN (relation type not given)
Chitobiose is linked to yurJ/msmX (relation type not given)
D-Glucose/D-Mannose is linked to yurJ/msmX (relation type not given)
Adenosine/Inosine/Uridine is linked to the complex of bmpA/nupN + nupQ + nupO + nupP (relation type not given)
Zinc cation is linked to the complex of ycdI + yceA + ycdH (relation type not given)
AI-2/D-Ribose/D-Xylose is linked to the complex of rbsA + rbsC + rbsB (relation type not given)
Biotin is linked to bioY/bioYB (relation type not given)
Biotin is linked to the complex of ecfT/thiX + ecfA + bioY/bioYB + ecfAB (relation type not given)

Genes
ssuA (BASU_0850): Putative aliphatic sulfonates-binding protein [K15553]
ssuC (BASU_0851): aliphatic sulfonate ABC transporter (permease) [K15554]
ssuB (BASU_0849): aliphatic sulfonate ABC transporter (ATP-binding protein) [K15555; EC 7.6.2.14]
yvgL (BASU_2968): putative molybdate-binding lipoprotein [K02020]
yvgM (BASU_2969): putative molybdenum transport permease [K02018]
opuAC (BASU_0281): Glycine betaine-binding protein OpuAC [K02002]
opuAB (BASU_0280): glycine betaine ABC transporter (permease) [K02001]
opuAA (BASU_0279): glycine betaine ABC transporter (ATP-binding protein) [K02000; EC 7.6.2.9]
opuBC (BASU_3019): choline ABC transporter (choline-binding lipoprotein) [K05845]
opuCC (BASU_3024): glycine betaine/carnitine/choline/choline sulfate ABC transporter (osmoprotectant-binding lipoprotein) [K05845]
opuBD (BASU_3018): glycine betaine/carnitine/choline/choline sulfate ABC transporter permease (OpuCD like) [K05846]
opuBB (BASU_3020): glycine betaine/carnitine/choline/choline sulfate ABC transporter (permease) [K05846]
opuCD (BASU_3023): glycine betaine/carnitine/choline/choline sulfate ABC transporter (permease) [K05846]
opuCB (BASU_3025): glycine betaine/carnitine/choline/choline sulfate ABC transporter (permease) [K05846]
opuBA (BASU_3021): choline ABC transporter (ATP-binding protein) [K05847; EC 7.6.2.9]
opuCA (BASU_3026): glycine betaine/carnitine/choline/choline sulfate ABC transporter (ATP-binding protein) [K05847; EC 7.6.2.9]
yurJ (BASU_2878): putative multiple sugar ABC transporter (ATP-binding protein) [K10112; EC 7.5.2.-]
msmX (BASU_3512): multiple sugar-binding transporter ATP-binding protein [K10112; EC 7.5.2.-]
msmE (BASU_2665): multiple sugar-binding lipoprotein (melibiose/raffinose/isomaltotriose) [K10117]
frlO (BASU_2883): fructose amino acid-binding lipoprotein [K10117]
msmF (BASU_2666): Multiple sugar-binding transport system permease protein msmF [K10118]
frlN (BASU_2882): fructose-amino acid permease [K10118]
msmG (BASU_2667): Multiple sugar-binding transport system permease protein msmG [K10119]
frlM (BASU_2881): fructose-amino acid permease [K10119]
araN (BASU_2524): Probable arabinose-binding lipoprotein [K17234]
araP (BASU_2523): arabinose/arabinan permease [K17235]
araQ (BASU_2522): arabinose/arabinan permease [K17236]
bmpA (BASU_1044): Putative Basic membrane protein [K07335]
nupN (BASU_2785): lipoprotein involved in guanosine transport [K07335]
nupP (BASU_2787): permease of ABC guanosine transporter [K23535]
nupQ (BASU_2788): permease of ABC guanosine transporter [K23536]
nupO (BASU_2786): guanosine ABC transporter (ATP-binding protein) [K23537]
rbsB (BASU_3232): ribose ABC transporter (ribose-binding lipoprotein) [K10439]
rbsC (BASU_3231): ribose ABC transporter (permease) [K10440]
rbsA (BASU_3230): ribose ABC transporter (ATP-binding protein) [K10441; EC 7.5.2.7]
rbsD (BASU_3229): ribose ABC transporter (membrane bound ribose binding) [K06726; EC 5.4.99.62]
pstS (BASU_2253): phosphate ABC transporter (binding lipoprotein) [K02040]
pstC (BASU_2252): phosphate ABC transporter (permease) [K02037]
pstA (BASU_2251): phosphate ABC transporter (permease) [K02038]
pstBB (BASU_2249): phosphate ABC transporter (ATP-binding protein) [K02036; EC 7.3.2.1]
pstBA (BASU_2250): phosphate ABC transporter (ATP-binding protein) [K02036; EC 7.3.2.1]
glnH (BASU_2397): glutamine ABC transporter (glutamine-binding lipoprotein) [K10039]
glnM (BASU_2398): glutamine ABC transporter (permease) [K10040]
glnP (BASU_2399): glutamine ABC transporter (permease) [K10040]
glnQ (BASU_2396): glutamine ABC transporter (ATP-binding protein) [K10041; EC 7.4.2.1]
tcyA (BASU_0335): cystine ABC transporter (substrate-binding lipoprotein) [K02424]
tcyB (BASU_0334): cystine ABC transporter (permease) [K10009]
tcyC (BASU_0333): cystine ABC transporter (ATP-binding protein) [K10010; EC 7.4.2.1]
tcyJ (BASU_2998): sulfur containing amino acid ABC transporter binding lipoprotein [K16956]
tcyK (BASU_2997): sulfur-containing amino acid ABC transporter binding lipoprotein [K16957]
tcyL (BASU_2996): sulfur-containing amino acid ABC transporter (permease) [K16958]
tcyM (BASU_2995): sulfur-containing amino acid ABC transporter (permease) [K16959]
tcyN (BASU_2994): sulfur-containing amino-acid ABC transporter (ATP-binding protein) [K16960; EC 7.4.2.1]
yxeM (BASU_0350): putative ABC transporter (binding lipoprotein) [K16961]
yxeN (BASU_0351): putative ABC transporter (permease) [K16962]
yxeO (BASU_0352): putative ABC transporter (ATP-binding protein) [K16963]
artP (BASU_2153): High affinity arginine ABC transporter binding lipoprotein [K23059]
artQ (BASU_2152): High affinity arginine ABC transporter (permease) [K17077]
artR (BASU_2151): High affinity arginine ABC transporter (ATP-binding protein) [K23060; EC 7.4.2.1]
yhcJ (BASU_0877): putative ABC transporter (binding lipoprotein) [K02073]
metQ (BASU_2902): methionine ABC transporter, substrate binding lipoprotein [K02073]
metP (BASU_2903): methionine ABC transporter, permease component [K02072]
metN (BASU_2904): methionine ABC transporter (ATP-binding protein) [K02071]
oppA (BASU_1082): oligopeptide ABC transporter (binding lipoprotein) [K15580]
oppB (BASU_1083): oligopeptide ABC transporter (permease) [K15581]
oppC (BASU_1084): oligopeptide ABC transporter (permease) [K15582]
oppD (BASU_1085): oligopeptide ABC transporter (ATP-binding protein) [K15583]
oppF (BASU_1086): oligopeptide ABC transporter (ATP-binding protein) [K10823]
dppE (BASU_1237): dipeptide ABC transporter (dipeptide-binding lipoprotein) [K16199]
dppB (BASU_1234): dipeptide ABC transporter (permease) [K16200]
dppC (BASU_1235): dipeptide ABC transporter (permease) [K16201]
dppD (BASU_1236): dipeptide ABC transporter (ATP-binding protein) [K16202]
ycdH (BASU_0268): Zn(II)-binding lipoprotein [K09815]
yceA (BASU_0270): high affinity Zn(II) ABC transporter (permease) [K09816]
ycdI (BASU_0269): Zn(II) transporter (ATP-binding protein) [K09817; EC 7.2.2.20]
bioY (BASU_0994): biotin transporter [K03523]
bioYB (BASU_2830): putative biotin transporter [K03523]
ecfT (BASU_0152): component of the influx ECF transporters [K16785]
thiX (BASU_1264): thiamine transporter, permease component [K16785]
ecfA (BASU_0150): energizing coupling factor of ABC influx transporter (ATP-binding protein) [K16786; EC 7.-.-.-]
ecfAB (BASU_0151): energizing coupling factor of ABC influx transporter (ATP-binding protein) [K16787; EC 7.-.-.-]
yfiN (BASU_0674): putative transport permease yfiN [K11051]
BASU_0673: Sulfate-transporting ATPase [K11050]
tagG (BASU_3201): teichoic acid precursors permease [K09692]
tagH (BASU_3200): ATP-binding teichoic acid precursor transporter component [K09693; EC 7.5.2.4]
bceB (BASU_2677): ABC transporter (permease) [K11632]
bceA (BASU_2678): bacitracin ABC efflux transporter (ATP-binding protein) [K11631]
BASU_3016: SpaE [K20491]
BASU_3015: SpaG [K20492]
spaF (BASU_3017): SpaF [K20490]
ftsX (BASU_3157): Cell division ABC transporter (ATP-binding protein) [K09811]
ftsE (BASU_3158): cell-division ABC transporter (ATP-binding protein) [K09812]
ytrF (BASU_2681): metabolite permease [K16918]
ytrD (BASU_2683): putative ABC transporter permease [K16919]
ytrC1 (BASU_2684): similar to ABC transporter permease [K16919]
ytrC (BASU_2685): ABC transporter permease ytrC [K16919]
ytrB (BASU_2686): ABC transporter (ATP-binding protein) [K16921]
ytrE (BASU_2682): ABC transporter (ATP-binding protein) [K16920]
yheI (BASU_0933): ABC transporter (ATP-binding protein) involved in the signalling pathway that activates KinA during sporulation initiation [K18889]
yheH (BASU_0934): ABC transporter (ATP-binding protein) involved in the signalling pathway that activates KinA during sporulation initiation [K18890]
bmrA (BASU_3121): efflux transporter (ATP-binding and permease protein) [K18104; EC 7.6.2.2]
malQ (BASU_0790): maltose and maltodextrin ABC transporter subunit (ATP-binding protein) [K18887]
yfiC (BASU_0791): putative ABC transporter (ATP-binding protein) [K18888]
cydD (BASU_3506): ABC membrane transporter (ATP-binding protein) required for cytochrome bb' function [K16012]
cydC (BASU_3507): ABC membrane transporter (ATP-binding protein) required for cytochrome bb' function [K16013]
vmlR (BASU_0544): ATP-binding cassette efflux transporter [K18231]
